Tropane, piperidine and pyridine alkaloid biosynthesis in Ruminococcus bromii L2-63
Subsystem of Path2Models BMID000000142480, a genome-scale metabolic model of Ruminococcus bromii L2-63. It holds 2 reactions and 1 gene.
The model assigns no subsystems; reactions are grouped by the KEGG pathway of their KEGG reaction, so a group may be only a fragment of its pathway. Arrows are two-way because the pipeline did not curate directions.

1. L-Phenylalanine:2-oxoglutarate aminotransferase (MNXR32168_i), EC 2.6.1.1, 2.6.1.24, 2.6.1.42, 2.6.1.5, 2.6.1.57, 2.6.1.58, 2.6.1.60, 2.6.1.7, 2.6.1.9
   2-oxoglutarate + L-phenylalanine ⇌ keto-phenylpyruvate + L-glutamate  (intracellular)
   Genes: RBR_16350

2. L-phenylalanine:pyruvate aminotransferase (MNXR8072_i), EC 2.6.1.58
   pyruvate + L-phenylalanine ⇌ keto-phenylpyruvate + L-alanine zwitterion  (intracellular)
   Genes: RBR_16350